Rhodosporidium toruloides-GEM_v1.3.0 (ranaabarghout/kinGEMs): Fatty acid synthesis
Organism: Rhodotorula toruloides NP11
3 reactions and 1 gene.
The model file names no subsystems; reactions are grouped by the subsystem or pathway that their identifiers have in BiGG, VMH, KEGG or MetaCyc, so a group may be only a fragment of its pathway.

reaction | equation | compartment | EC | gene rule | PMID
r_2252: 2-enoyl-CoA hydratase (3-hydroxyoctadecanoyl-CoA) | H2O + trans-octadec-2-enoyl-CoA => 3-hydroxyoctadecanoyl-CoA | peroxisome | 1.1.1.n12, 4.2.1.119 | RHTO_06581 | -
r_2258: 2-enoyl-CoA hydratase (3-hydroxydocosanoyl-CoA) | H2O + trans-docos-2-enoyl-CoA => (R)-3-hydroxydocosanoyl-CoA | peroxisome | 1.1.1.n12, 4.2.1.119 | RHTO_06581 | -
r_2259: 2-enoyl-CoA hydratase (3-hydroxytetracosanoyl-CoA) | H2O + trans-tetracos-2-enoyl-CoA => (R)-3-hydroxytetracosanoyl-CoA | peroxisome | 1.1.1.n12, 4.2.1.119 | RHTO_06581 | -